One subsystem of 1284663.3 (emmamglass/Bacterial_Pathogens_GENRE_Database), a genome-scale metabolic model of Lactiplantibacillus plantarum ZJ316: 3 reactions and 10 genes.
The model file names no subsystems; reactions are grouped by the subsystem or pathway that their identifiers have in BiGG, VMH, KEGG or MetaCyc, so a group may be only a fragment of its pathway.
Gene identifiers with a prefix, such as lpl:lp_2701, appear to be sequence matches in KEGG and can belong to other species.

reaction | equation | compartment | EC | gene rule | PMID
ATP:carbamate phosphotransferase | Carbamate + ATP <-> ADP + Carbamoylphosphate | cytosol | 2.7.2.2 | lpl:lp_2701 or lpt:zj316_0673 or lpj:JDM1_1500 or haxi:HAALTHF_04080n or lpt:zj316_2596 or lpt:zj316_0674 or lpl:lp_1783 | -
reduced ferredoxin:dinitrogen oxidoreductase (ATP-hydrolysing) | N2 + 16 H2O + 16 ATP + 8 Reducedferredoxin <-> H2 + 16 ADP + 16 Phosphate + 2 NH3 + 6 H+ + 8 Oxidizedferredoxin | cytosol | 1.18.6.1 | cew:EKH84_20865 or cle:Clole_0452 | -
ammonium-hydroxide:NADP+ oxidoreductase | Nitrite + 3 NADH + 4 H+ -> NH4OH + H2O + 3 NAD | cytosol | 1.7.1.4 | drt:Dret_1495 | -

Genes: lpl:lp_2701, lpt:zj316_0673, lpj:JDM1_1500, haxi:HAALTHF_04080n, lpt:zj316_2596, lpt:zj316_0674, lpl:lp_1783, cew:EKH84_20865, cle:Clole_0452, drt:Dret_1495

Subsystem: Nitrogen metabolism